Glycerolipid metabolism in Vibrio furnissii (strain DSM 14383 / NCTC 11218)
Subsystem of Path2Models BMID000000141685, a genome-scale metabolic model of Vibrio furnissii (strain DSM 14383 / NCTC 11218). It holds 12 reactions and 30 genes.
The model assigns no subsystems; reactions are grouped by the KEGG pathway of their KEGG reaction, so a group may be only a fragment of its pathway. Arrows are two-way because the pipeline did not curate directions.

- H(+) + 3-phospho-D-glycerate + ADP <-> D-glycerate + ATP in the intracellular. ATP:(R)-glycerate 3-phosphotransferase (EC 2.7.1.31), encoded by vfu_B00588 or vfu_B01214 or MetaCyc_GHFS_3687_MONOMER or MetaCyc_GHFS_4272_MONOMER.
- H2O + D-glyceraldehyde + NAD(+) <-> 2 H(+) + NADH(2-) + D-glycerate in the intracellular. D-Glyceraldehyde:NAD+ oxidoreductase (EC 1.2.1.3), encoded by vfu_B00564 or MetaCyc_GHFS_3151_MONOMER or MetaCyc_GHFS_3665_MONOMER or MetaCyc_GHFS_343_MONOMER.
- H(+) + NADH(2-) + glycerone <-> NAD(+) + alditol in the intracellular. glycerol:NAD+ 2-oxidoreductase (EC 1.1.1.1, 1.1.1.14, 1.1.1.287, 1.1.1.6, 1.1.99.22), encoded by vfu_B00885 or MetaCyc_GHFS_3964_MONOMER.
- H(+) + sn-glycerol 3-phosphate(2-) + ADP <-> ATP + alditol in the intracellular. ATP:glycerol 3-phosphotransferase (EC 2.7.1.30), encoded by vfu_B00410 or MetaCyc_GHFS_3518_MONOMER.
- H(+) + glycerone + NADPH <-> NADP(+) + alditol in the intracellular. glycerol:NADP+ 2-oxidoreductase (glycerone-forming) (EC 1.1.1.-, 1.1.1.156), encoded by vfu_B00885.
- H2O + sn-glycerol 3-phosphate(2-) <-> alditol + phosphate in the intracellular. sn-glycerol-3-phosphate phosphohydrolase (EC 3.1.3.21), encoded by vfu_B00410.
- H(+) + ADP + glycerone phosphate <-> ATP + glycerone in the intracellular. ATP:glycerone phosphotransferase (EC 2.7.1.29), encoded by vfu_B00883 or vfu_B00884 or MetaCyc_GHFS_3963_MONOMER.
- 3-[alpha-D-galactosyl-(1->6)-beta-D-galactosyl]-1,2-diacyl-sn-glycerol + H2O <-> D-galactopyranose + 1,2-diacyl-3-beta-D-galactosyl-sn-glycerol in the intracellular. Digalactosyl-diacylglycerol galactohydrolase (EC 3.2.1.22), encoded by vfu_A01650 or vfu_B00922.
- a 1,2-diacylglycerol-3-phosphate + CoA <-> 1-acyl-sn-glycerol 3-phosphate + acyl-CoA in the intracellular. acyl-CoA:1-acyl-sn-glycerol-3-phosphate 2-O-acyltransferase (EC 2.3.1.51), encoded by vfu_A00747 or MetaCyc_GHFS_749_MONOMER or MetaCyc_GHFS_1360_MONOMER.
- CoA + 1-acyl-sn-glycerol 3-phosphate <-> acyl-CoA + sn-glycerol 3-phosphate(2-) in the intracellular. acyl-CoA:sn-glycerol-3-phosphate 1-O-acyltransferase (EC 2.3.1.15), encoded by vfu_A00476 or vfu_A01305 or vfu_A02993 or MetaCyc_GHFS_487_MONOMER.
- H(+) + a 1,2-diacylglycerol-3-phosphate + ADP <-> ATP + 1,2-diacyl-sn-glycerol in the intracellular. ATP:1,2-diacylglycerol 3-phosphotransferase (EC 2.7.1.107), encoded by vfu_A00478 or vfu_A01443 or MetaCyc_GHFS_488_MONOMER or MetaCyc_GHFS_1452_MONOMER.
- 1,2-diacyl-sn-glycerol + phosphate <-> a 1,2-diacylglycerol-3-phosphate + H2O in the intracellular. 1,2-diacyl-sn-glycerol 3-phosphate phosphohydrolase (EC 3.1.3.4, 3.1.3.81), encoded by vfu_A00478 or vfu_A01443 or MetaCyc_GHFS_811_MONOMER or MetaCyc_GHFS_2809_MONOMER.